One subsystem of P2_D4 (Mvgnu/glyclact), a genome-scale metabolic model of an organism or community that the file does not name: 6 reactions and 3 genes.
The model file names no subsystems; reactions are grouped by the subsystem or pathway that their identifiers have in BiGG, VMH, KEGG or MetaCyc, so a group may be only a fragment of its pathway.

1. CTP synthase  NH3, EC 6.3.4.2
   ATP + Ammonium + UTP => ADP + CTP + 2 H+ + Phosphate  (cytosol)
   Genes: EOLJMFIJ_04055

2. Deoxyribokinase
   ATP + Deoxyribose => 2-Deoxy-D-ribose 5-phosphate + ADP + H+  (cytosol)

3. 5-Methylcytosine aminohydrolase, EC 3.5.4.1
   5-Methylcytosine + H2O + H+ => Ammonium + Thymine  (cytosol)
   Genes: EOLJMFIJ_03904 or EOLJMFIJ_04220

4. Purine-nucleoside phosphorylase (Deoxyguanosine)
   Deoxyguanosine + Phosphate <=> 2-Deoxy-D-ribose 1-phosphate + Guanine  (cytosol)

5. Purine-nucleoside phosphorylase (Deoxyinosine)
   Deoxyinosine + Phosphate <=> 2-Deoxy-D-ribose 1-phosphate + Hypoxanthine  (cytosol)

6. Purine-nucleoside phosphorylase (Xanthosine)
   Phosphate + Xanthosine <=> Alpha-D-Ribose 1-phosphate + Xanthine  (cytosol)

Genes: EOLJMFIJ_04055, EOLJMFIJ_03904, EOLJMFIJ_04220

Subsystem: Nucleotide Metabolism